D-Glutamine and D-glutamate metabolism in Wolbachia sp.
Subsystem of Wolbachia sp. endosymbiont of Drosophila melanogaster (ModelSEED/ProjectNotebooks), a genome-scale metabolic model of Wolbachia sp.. It holds 3 reactions and 3 genes.
The model file names no subsystems; reactions are grouped by the subsystem or pathway that their identifiers have in BiGG, VMH, KEGG or MetaCyc, so a group may be only a fragment of its pathway.

1. UDP-N-acetylmuramate:L-alanine ligase (ADP-forming) (rxn02286), EC 6.3.2.8
   L-Alanine + UDP-MurNAc + ATP -> Phosphate + UDP-N-acetylmuramoyl-L-alanine + ADP + H+  (cytosol)
   Genes: peg_443

2. UDP-N-acetylmuramoyl-L-alanine:D-glutamate ligase(ADP-forming) (rxn02008), EC 6.3.2.9
   D-Glutamate + ATP + UDP-N-acetylmuramoyl-L-alanine -> UDP-N-acetylmuramoyl-L-alanyl-D-glutamate + Phosphate + ADP + H+  (cytosol)
   Genes: peg_764

3. L-Glutamate racemase (rxn00193), EC 5.1.1.3
   L-Glutamate <-> D-Glutamate  (cytosol)
   Genes: GAP

Genes: peg_443, GAP, peg_764